Phenylalanine metabolism in Listeria monocytogenes J0161
Subsystem of Path2Models BMID000000142620, a genome-scale metabolic model of Listeria monocytogenes J0161. It holds 7 reactions and 6 genes.
The model assigns no subsystems; reactions are grouped by the KEGG pathway of their KEGG reaction, so a group may be only a fragment of its pathway. Arrows are two-way because the pipeline did not curate directions.

reaction | equation | compartment | EC | gene rule | PMID
L-Phenylalanine:2-oxoglutarate aminotransferase | 2-oxoglutarate + L-phenylalanine <-> keto-phenylpyruvate + L-glutamate | intracellular | 2.6.1.1, 2.6.1.24, 2.6.1.42, 2.6.1.5, 2.6.1.57, 2.6.1.58, 2.6.1.60, 2.6.1.7, 2.6.1.9 | LMOG_01316 or LMOG_01344 | -
D-Phenylalanine:2-oxoglutarate aminotransferase | 2-oxoglutarate + D-phenylalanine zwitterion <-> keto-phenylpyruvate + D-glutamate | intracellular | 2.6.1.21 | LMOG_00069 | -
L-phenylalanine:NAD+ oxidoreductase (deaminating) | H2O + NAD(+) + L-phenylalanine <-> H(+) + NADH(2-) + NH4(+) + keto-phenylpyruvate | intracellular | 1.4.1.20, 1.4.1.9 | LMOG_01316 or LMOG_01344 | -
acetaldehyde:NAD+ oxidoreductase (CoA-acetylating) | H(+) + NADH(2-) + acetyl-CoA(4-) <-> CoA + acetaldehyde + NAD(+) | intracellular | 1.2.1.10 | LMOG_00053 | -
2-phenylacetamide amidohydrolase | H(+) + H2O + 2-phenylacetamide <-> H(+) + NH4(+) + phenylacetate | intracellular | 3.5.1.4 | LMOG_00884 or LMOG_01909 | -
L-Phenylalanine:oxygen oxidoreductase (deaminating) | H2O + dioxygen + L-phenylalanine <-> NH4(+) + keto-phenylpyruvate + hydrogen peroxide | intracellular | 1.4.3.2 | LMOG_01316 or LMOG_01344 | -
L-phenylalanine:pyruvate aminotransferase | pyruvate + L-phenylalanine <-> keto-phenylpyruvate + L-alanine zwitterion | intracellular | 2.6.1.58 | LMOG_01316 or LMOG_01344 | -